Vitamin B6 metabolism in an organism or community that the file does not name
Subsystem of SRR9206304.asm1 (Gibbons-Lab/2021_microbiome_course_data), a genome-scale metabolic model of an organism or community that the file does not name. It holds 3 reactions and 2 genes.
The model file names no subsystems; reactions are grouped by the subsystem or pathway that their identifiers have in BiGG, VMH, KEGG or MetaCyc, so a group may be only a fragment of its pathway.

- Pyridoxamine + Pyruvate <=> L-Alanine + Pyridoxal in the cytosol. Pyridoxamine-pyruvic transaminase, no gene assigned.
- H+ + NADPH + Pyridoxal => NADP+ + Pyridoxine in the cytosol. Pyridoxine:NADP+ 4-oxidoreductase (EC 1.1.1.65), encoded by k141_50_27.
- O2 + Pyridoxine => Hydrogen peroxide + Pyridoxal in the cytosol. Pyridoxine oxidase (EC 1.1.3.12, 1.4.3.5), encoded by k141_194_8.

Genes: k141_194_8, k141_50_27